Oxidative Phosphorylation in Homo sapiens (part 3 of 3)
Subsystem of recon (ImNotaGit/MTA), a genome-scale metabolic model of Homo sapiens. It holds 6 reactions and 92 genes.

- 4 Ferrocytochrome C [mitochondrion] + 7.92 H+ [mitochondrion] + O2 [mitochondrion] -> 4 Ferricytochrome c [mitochondrion] + 1.96 H2O [mitochondrion] + 4 H+ [cytosol] + 0.02 Superoxide anion [mitochondrion]. cytochrome c oxidase, mitochondrial Complex IV, encoded by (COX8A) and (COX5B) and (COX7A2) and (COX4I1) and (COX7A2L) and (COX8C) and (MT-CO1) and (COX7C) and (COX7B) and (COX6A2) and (MT-CO2) and (COX5A) and (COX6C) and (COX6B2) and (MT-CO3) and (COX7B2) and (COX7A1) and (COX6B1) and (COX6A1) and (COX4I2).